Anthocyanin biosynthesis in Lacticaseibacillus rhamnosus
Subsystem of Lactobacillus rhamnosus strain 699_LRHA (Tjmoutinho/Lactobacillus), a genome-scale metabolic model of Lacticaseibacillus rhamnosus. It holds 6 reactions and 1 gene.
The model file names no subsystems; reactions are grouped by the subsystem or pathway that their identifiers have in BiGG, VMH, KEGG or MetaCyc, so a group may be only a fragment of its pathway.

reaction | equation | compartment | EC | gene rule | PMID
rxn07670_c: hydroxycinnamoyl-CoA:anthocyanidin 3,5-diglucoside 5-O-glucoside-6'''-O-hydroxycinnamoyltransferase | 4-Coumaroyl-CoA + Pelargonin <=> CoA + Pelargonidin 3-O-beta-D-glucoside 5-O-(6-coumaroyl-beta-D-glucoside) | cytosol | 2.3.1.153 | 47715__SBML_DOTmSBML_DOT__peg_._1602 | -
rxn07721_c: hydroxycinnamoyl-CoA:anthocyanidin 3,5-diglucoside 5-O-glucoside-6'''-O-hydroxycinnamoyltransferase | Caffeoyl-CoA + Cyanin <=> CoA + Cyanidin 3-glucoside 5-caffeoylglucoside | cytosol | 2.3.1.153 | 47715__SBML_DOTmSBML_DOT__peg_._1602 | -
rxn07734_c: hydroxycinnamoyl-CoA:anthocyanidin 3,5-diglucoside 5-O-glucoside-6'''-O-hydroxycinnamoyltransferase | Caffeoyl-CoA + Delphin <=> CoA + Delphinidin 3-glucoside 5-caffoyl-glucoside | cytosol | 2.3.1.153 | 47715__SBML_DOTmSBML_DOT__peg_._1602 | -
rxn07673_c: hydroxycinnamoyl-CoA:anthocyanidin 3,5-diglucoside 5-O-glucoside-6'''-O-hydroxycinnamoyltransferase | 4-Coumaroyl-CoA + Delphin <=> CoA + Delphinidin 3-O-beta-D-glucoside 5-O-(6-coumaroyl-beta-D-glucoside) | cytosol | 2.3.1.153 | 47715__SBML_DOTmSBML_DOT__peg_._1602 | -
rxn07720_c: hydroxycinnamoyl-CoA:anthocyanidin 3,5-diglucoside 5-O-glucoside-6'''-O-hydroxycinnamoyltransferase | Caffeoyl-CoA + Pelargonin <=> CoA + Pelargonidin 3-glucoside 5-caffeoylglucoside | cytosol | 2.3.1.153 | 47715__SBML_DOTmSBML_DOT__peg_._1602 | -
rxn07672_c: hydroxycinnamoyl-CoA:anthocyanidin 3,5-diglucoside 5-O-glucoside-6'''-O-hydroxycinnamoyltransferase | 4-Coumaroyl-CoA + Cyanin <=> CoA + Cyanidin 3-O-beta-D-glucoside 5-O-(6-coumaroyl-beta-D-glucoside) | cytosol | 2.3.1.153 | 47715__SBML_DOTmSBML_DOT__peg_._1602 | -